GCA_002925905.1 (dienerlab/2026_strain_course): pyrimidine deoxyribonucleosides degradation
Organism: an organism or community that the file does not name
13 reactions and 6 genes.

reaction | equation | compartment | EC | gene rule | PMID
rxn01146_c0: thymidine:phosphate deoxy-alpha-D-ribosyltransferase | Phosphate + Thymidine ⇌ Thymine + deoxyribose-1-phosphate | cytosol | 2.4.2.2, 2.4.2.4 | PRDB01000001_1_931 | -
rxn01446_c0: Deoxyguanosine:orthophosphate ribosyltransferase | Phosphate + Deoxyguanosine ⇌ Guanine + deoxyribose-1-phosphate | cytosol | 2.4.2.2, 2.4.2.4 | PRDB01000001_1_931 or PRDB01000001_1_933 or PRDB01000005_1_138 or PRDB01000009_1_8 | -
rxn01799_c0: deoxyuridine:orthophosphate 2-deoxy-D-ribosyltransferase | Phosphate + Deoxyuridine ⇌ Uracil + deoxyribose-1-phosphate | cytosol | 2.4.2.2, 2.4.2.4 | PRDB01000001_1_931 or PRDB01000001_1_933 or PRDB01000005_1_138 or PRDB01000009_1_8 | -
rxn01366_c0: Uridine:phosphate alpha-D-ribosyltransferase | Phosphate + Uridine ⇌ Uracil + Ribose 1-phosphate | cytosol | 2.4.2.2, 2.4.2.4 | PRDB01000001_1_441 or PRDB01000001_1_931 | -
rxn01648_c0: Cytidine:orthophosphate alpha-D-ribosyltransferase | Phosphate + Cytidine ⇌ Cytosine + Ribose 1-phosphate | cytosol | 2.4.2.2, 2.4.2.4 | PRDB01000001_1_441 or PRDB01000001_1_931 | -
rxn11757_c0: 5-fluorouridine:phosphate alpha-D-ribosyltransferase | Ribose 1-phosphate + 5-FU ⇌ Phosphate + 5-Fluorouridine | cytosol | 2.4.2.3, 2.4.2.2 | PRDB01000001_1_441 or PRDB01000001_1_931 | -
rxn01985_c0: Deoxyinosine:orthophosphate ribosyltransferase | Phosphate + Deoxyinosine ⇌ HYXN + deoxyribose-1-phosphate | cytosol | 2.4.2.2, 2.4.2.4 | PRDB01000001_1_931 or PRDB01000001_1_933 or PRDB01000005_1_138 or PRDB01000009_1_8 | -
rxn11758_c0: 5-fluorodeoxyuridine:phosphate deoxy-alpha-D-ribosyltransferase | deoxyribose-1-phosphate + 5-FU ⇌ Phosphate + Floxuridine | cytosol | 2.4.2.2, 2.4.2.4 | PRDB01000001_1_931 | -
rxn01368_c0: Cytidine aminohydrolase | H2O + H+ + Cytidine → NH3 + Uridine | cytosol | 3.5.4.5 | PRDB01000009_1_201 | -
rxn01650_c0: Pyrimidine-nucleoside:orthophosphate alpha-D-ribosyltransferase | Phosphate + N-D-Ribosylpyrimidine → H+ + Ribose 1-phosphate + Pyrimidine | cytosol | 2.4.2.2, 2.4.2.4 | PRDB01000001_1_441 or PRDB01000001_1_931 | -
rxn01800_c0: Deoxycytidine aminohydrolase | H2O + H+ + Deoxycytidine → NH3 + Deoxyuridine | cytosol | 3.5.4.5 | PRDB01000009_1_201 | -
rxn11749_c0: 5'-deoxy-5-fluorocytidine aminohydrolase | H2O + H+ + 5'-Deoxy-5-fluorocytidine → NH3 + Doxifluridine | cytosol | 3.5.4.5 | PRDB01000009_1_201 | -
rxn11750_c0: 5'-deoxy-5-fluorouridine:phosphate deoxy-alpha-D-ribosyltransferase | Phosphate + Doxifluridine ⇌ 5-FU + 5-Deoxyribose-1-phosphate | cytosol | 2.4.2.2, 2.4.2.4 | PRDB01000001_1_931 | -